Organism: Mus musculus
Category: Metabolite Pathway / Metabolic

Reactions among these elements:
1. Dihydroxyacetone phosphate + NADH => Glycerol 3-phosphate + NAD; catalyst: Glycerol-3-phosphate dehydrogenase [NAD(+)], cytoplasmic (Gpd1)
2. Eicosanoyl-CoA + Glycerol 3-phosphate => Coenzyme A + LysoPA(20:0/0:0); catalyst: Glycerol-3-phosphate acyltransferase (Gpam)
3. LysoPA(20:0/0:0) + Isotetradecanoyl-CoA => Coenzyme A + PA(20:0/i-14:0); catalyst: 1-Acyl-sn-glycerol-3-phosphate acyltransferase (Agpat2)
4. PA(20:0/i-14:0) + Water => DG(20:0/i-14:0/0:0) + Phosphate; catalyst: Phosphatidate phosphatase (Lpin1)
5. DG(20:0/i-14:0/0:0) + Heptadecanoyl-CoA => TG(20:0/i-14:0/17:0) + Coenzyme A; catalyst: Diacylglycerol O-acyltransferase

Proteins:
Glycerol-3-phosphate dehydrogenase [NAD(+)], cytoplasmic (Gpd1, P13707); Glycerol-3-phosphate dehydrogenase [NAD(+)], cytoplasmic (Gpd1, Q5DTS5); Glycerol-3-phosphate acyltransferase; 1-acyl-sn-glycerol-3-phosphate acyltransferase

Genes in the diagram:
Gpam, Agpat1, Lpin1, Dgat1

Metabolites:
Coenzyme A; DG(20:0/i-14:0/0:0); Dihydroxyacetone phosphate; Eicosanoyl-CoA; Glycerol 3-phosphate; Heptadecanoyl-CoA; Hydrogen Ion; Isotetradecanoyl-CoA; LysoPA(20:0/0:0); NAD; NADH; PA(20:0/i-14:0); Phosphate; TG(20:0/i-14:0/17:0); Water

Description:
A triglyceride (TG, triacylglycerol, TAG, or triacylglyceride) is an ester derived from glycerol and three fatty acids. Triglycerides are the main constituents of body fat in humans and other animals, as well as vegetable fat. They are also present in the blood to enable the bidirectional transference of adipose fat and blood glucose from the liver, and are a major component of human skin oils. (Wikipedia) De novo biosynthesis of triglycerides is also known as the phosphatidic acid pathway, and it is mainly associated with the liver and adipose tissue. All membrane-localized enzymes are coloured dark green in the image. First, dihydroxyacetone phosphate (or glycerone phosphate) from glycolysis is used by the cytosolic enzyme glycerol-3-phosphate dehydrogenase [NAD(+)] to synthesize sn-glycerol 3-phosphate. Second, the mitochondrial outer membrane enzyme glycerol-3-phosphate acyltransferase esterifies an acyl-group to the sn-1 position of sn-glycerol 3-phosphate to form 1-acyl-sn-glycerol 3-phosphate (lysophosphatidic acid or LPA). The next three steps are localized to the endoplasmic reticulum membrane. The enzyme 1-acyl-sn-glycerol-3-phosphate acyltransferase converts LPA into phosphatidic acid (1,2-diacyl-sn-glycerol 3-phosphate) by esterifying an acyl-group to the sn-2 position of the glycerol backbone. Next, magnesium-dependent phosphatidate phosphatase catalyzes the conversion of phosphatidic acid into diacylglycerol. Last, the enzyme diacylglycerol O-acyltransferase synthesizes triacylglycerol from diacylglycerol and a fatty acyl-CoA.

References:
PMID 3027100, PMID 3755721, PMID 3015943, PMID 1721057, PMID 16682971, PMID 16141072, PMID 9299423, PMID 14656967, PMID 15367102, PMID 11792863, PMID 11138012, PMID 9789033

Pathway: De Novo Triacylglycerol Biosynthesis TG(20:0/i-14:0/17:0) (SMP0140699)